Model Exported from COBRA Toolbox (hongzhonglu/yeast_GEM_multi_omics_analysis): Sphingoglycolipid metabolism
Organism: Saccharomyces cerevisiae S288C
91 reactions and 6 genes.

1. IPC synthase (PI (1-16:0, 2-16:1) ceramide-1 (C24)) (r_3428)
   ceramide-1 (C24) + 1-phosphatidyl-1D-myo-inositol (1-16:0, 2-16:1) => inositol-P-ceramide A (C24) + diglyceride (1-16:0, 2-16:1)  (cytoplasm)
   Genes: KEI1 and AUR1

2. MIPC synthase (r_0747)
   GDP-alpha-D-mannose + inositol-P-ceramide A (C24) => GDP + H+ + mannosylinositol phosphorylceramide A (C24)  (cytoplasm)
   Genes: (CSG2 and CSH1) or (CSG2 and SUR1)
   Note: model.S(604,597) curated (PR #222)

3. IPC synthase (PI (1-16:1, 2-16:1) ceramide-1 (C24)) (r_3429)
   ceramide-1 (C24) + 1-phosphatidyl-1D-myo-inositol (1-16:1, 2-16:1) => inositol-P-ceramide A (C24) + diglyceride (1-16:1, 2-16:1)  (cytoplasm)
   Genes: KEI1 and AUR1

4. IPC synthase (PI (1-18:0, 2-16:1) ceramide-1 (C24)) (r_3430)
   ceramide-1 (C24) + 1-phosphatidyl-1D-myo-inositol (1-18:0, 2-16:1) => inositol-P-ceramide A (C24) + diglyceride (1-18:0, 2-16:1)  (cytoplasm)
   Genes: KEI1 and AUR1

5. IPC synthase (PI (1-18:1, 2-16:1) ceramide-1 (C24)) (r_3431)
   ceramide-1 (C24) + 1-phosphatidyl-1D-myo-inositol (1-18:1, 2-16:1) => inositol-P-ceramide A (C24) + diglyceride (1-18:1, 2-16:1)  (cytoplasm)
   Genes: KEI1 and AUR1

6. IPC synthase (PI (1-16:0, 2-18:1) ceramide-1 (C24)) (r_3432)
   ceramide-1 (C24) + 1-phosphatidyl-1D-myo-inositol (1-16:0, 2-18:1) => inositol-P-ceramide A (C24) + diglyceride (1-16:0, 2-18:1)  (cytoplasm)
   Genes: KEI1 and AUR1

7. IPC synthase (PI (1-16:1, 2-18:1) ceramide-1 (C24)) (r_3433)
   ceramide-1 (C24) + 1-phosphatidyl-1D-myo-inositol (1-16:1, 2-18:1) => inositol-P-ceramide A (C24) + diglyceride (1-16:1, 2-18:1)  (cytoplasm)
   Genes: KEI1 and AUR1

8. IPC synthase (PI (1-18:0, 2-18:1) ceramide-1 (C24)) (r_3434)
   ceramide-1 (C24) + 1-phosphatidyl-1D-myo-inositol (1-18:0, 2-18:1) => inositol-P-ceramide A (C24) + diglyceride (1-18:0, 2-18:1)  (cytoplasm)
   Genes: KEI1 and AUR1

9. IPC synthase (PI (1-18:1, 2-18:1) ceramide-1 (C24)) (r_3435)
   ceramide-1 (C24) + 1-phosphatidyl-1D-myo-inositol (1-18:1, 2-18:1) => inositol-P-ceramide A (C24) + diglyceride (1-18:1, 2-18:1)  (cytoplasm)
   Genes: KEI1 and AUR1

10. IPC synthase (PI (1-16:0, 2-16:1) ceramide-1 (C26)) (r_3436)
   ceramide-1 (C26) + 1-phosphatidyl-1D-myo-inositol (1-16:0, 2-16:1) => inositol-P-ceramide A (C26) + diglyceride (1-16:0, 2-16:1)  (cytoplasm)
   Genes: KEI1 and AUR1

11. MIPC synthase (r_0748)
   GDP-alpha-D-mannose + inositol-P-ceramide A (C26) => GDP + H+ + mannosylinositol phosphorylceramide A (C26)  (cytoplasm)
   Genes: (CSG2 and CSH1) or (CSG2 and SUR1)
   Note: model.S(604,598) curated (PR #222)

12. IPC synthase (PI (1-16:1, 2-16:1) ceramide-1 (C26)) (r_3437)
   ceramide-1 (C26) + 1-phosphatidyl-1D-myo-inositol (1-16:1, 2-16:1) => inositol-P-ceramide A (C26) + diglyceride (1-16:1, 2-16:1)  (cytoplasm)
   Genes: KEI1 and AUR1

13. IPC synthase (PI (1-18:0, 2-16:1) ceramide-1 (C26)) (r_3438)
   ceramide-1 (C26) + 1-phosphatidyl-1D-myo-inositol (1-18:0, 2-16:1) => inositol-P-ceramide A (C26) + diglyceride (1-18:0, 2-16:1)  (cytoplasm)
   Genes: KEI1 and AUR1

14. IPC synthase (PI (1-18:1, 2-16:1) ceramide-1 (C26)) (r_3439)
   ceramide-1 (C26) + 1-phosphatidyl-1D-myo-inositol (1-18:1, 2-16:1) => inositol-P-ceramide A (C26) + diglyceride (1-18:1, 2-16:1)  (cytoplasm)
   Genes: KEI1 and AUR1

15. IPC synthase (PI (1-16:0, 2-18:1) ceramide-1 (C26)) (r_3440)
   ceramide-1 (C26) + 1-phosphatidyl-1D-myo-inositol (1-16:0, 2-18:1) => inositol-P-ceramide A (C26) + diglyceride (1-16:0, 2-18:1)  (cytoplasm)
   Genes: KEI1 and AUR1

16. IPC synthase (PI (1-16:1, 2-18:1) ceramide-1 (C26)) (r_3441)
   ceramide-1 (C26) + 1-phosphatidyl-1D-myo-inositol (1-16:1, 2-18:1) => inositol-P-ceramide A (C26) + diglyceride (1-16:1, 2-18:1)  (cytoplasm)
   Genes: KEI1 and AUR1

17. IPC synthase (PI (1-18:0, 2-18:1) ceramide-1 (C26)) (r_3442)
   ceramide-1 (C26) + 1-phosphatidyl-1D-myo-inositol (1-18:0, 2-18:1) => inositol-P-ceramide A (C26) + diglyceride (1-18:0, 2-18:1)  (cytoplasm)
   Genes: KEI1 and AUR1

18. IPC synthase (PI (1-18:1, 2-18:1) ceramide-1 (C26)) (r_3443)
   ceramide-1 (C26) + 1-phosphatidyl-1D-myo-inositol (1-18:1, 2-18:1) => inositol-P-ceramide A (C26) + diglyceride (1-18:1, 2-18:1)  (cytoplasm)
   Genes: KEI1 and AUR1

19. IPC synthase (PI (1-16:0, 2-16:1) ceramide-2' (C24)) (r_3444)
   ceramide-2' (C24) + 1-phosphatidyl-1D-myo-inositol (1-16:0, 2-16:1) => inositol-P-ceramide B' (C24) + diglyceride (1-16:0, 2-16:1)  (cytoplasm)
   Genes: KEI1 and AUR1

20. MIPC synthase (r_0749)
   GDP-alpha-D-mannose + inositol-P-ceramide B' (C24) => GDP + H+ + mannosylinositol phosphorylceramide B' (C24)  (cytoplasm)
   Genes: (CSG2 and CSH1) or (CSG2 and SUR1)
   Note: model.S(604,599) curated (PR #222)

21. IPC synthase (PI (1-16:1, 2-16:1) ceramide-2' (C24)) (r_3445)
   ceramide-2' (C24) + 1-phosphatidyl-1D-myo-inositol (1-16:1, 2-16:1) => inositol-P-ceramide B' (C24) + diglyceride (1-16:1, 2-16:1)  (cytoplasm)
   Genes: KEI1 and AUR1

22. IPC synthase (PI (1-18:0, 2-16:1) ceramide-2' (C24)) (r_3446)
   ceramide-2' (C24) + 1-phosphatidyl-1D-myo-inositol (1-18:0, 2-16:1) => inositol-P-ceramide B' (C24) + diglyceride (1-18:0, 2-16:1)  (cytoplasm)
   Genes: KEI1 and AUR1

23. IPC synthase (PI (1-18:1, 2-16:1) ceramide-2' (C24)) (r_3447)
   ceramide-2' (C24) + 1-phosphatidyl-1D-myo-inositol (1-18:1, 2-16:1) => inositol-P-ceramide B' (C24) + diglyceride (1-18:1, 2-16:1)  (cytoplasm)
   Genes: KEI1 and AUR1

24. IPC synthase (PI (1-16:0, 2-18:1) ceramide-2' (C24)) (r_3448)
   ceramide-2' (C24) + 1-phosphatidyl-1D-myo-inositol (1-16:0, 2-18:1) => inositol-P-ceramide B' (C24) + diglyceride (1-16:0, 2-18:1)  (cytoplasm)
   Genes: KEI1 and AUR1

25. IPC synthase (PI (1-16:1, 2-18:1) ceramide-2' (C24)) (r_3449)
   ceramide-2' (C24) + 1-phosphatidyl-1D-myo-inositol (1-16:1, 2-18:1) => inositol-P-ceramide B' (C24) + diglyceride (1-16:1, 2-18:1)  (cytoplasm)
   Genes: KEI1 and AUR1

26. IPC synthase (PI (1-18:0, 2-18:1) ceramide-2' (C24)) (r_3450)
   ceramide-2' (C24) + 1-phosphatidyl-1D-myo-inositol (1-18:0, 2-18:1) => inositol-P-ceramide B' (C24) + diglyceride (1-18:0, 2-18:1)  (cytoplasm)
   Genes: KEI1 and AUR1

27. IPC synthase (PI (1-18:1, 2-18:1) ceramide-2' (C24)) (r_3451)
   ceramide-2' (C24) + 1-phosphatidyl-1D-myo-inositol (1-18:1, 2-18:1) => inositol-P-ceramide B' (C24) + diglyceride (1-18:1, 2-18:1)  (cytoplasm)
   Genes: KEI1 and AUR1

28. IPC synthase (PI (1-16:0, 2-16:1) ceramide-2' (C26)) (r_3452)
   ceramide-2' (C26) + 1-phosphatidyl-1D-myo-inositol (1-16:0, 2-16:1) => inositol-P-ceramide B' (C26) + diglyceride (1-16:0, 2-16:1)  (cytoplasm)
   Genes: KEI1 and AUR1

29. MIPC synthase (r_0750)
   GDP-alpha-D-mannose + inositol-P-ceramide B' (C26) => GDP + H+ + mannosylinositol phosphorylceramide B' (C26)  (cytoplasm)
   Genes: (CSG2 and CSH1) or (CSG2 and SUR1)
   Note: model.S(604,600) curated (PR #222)

30. IPC synthase (PI (1-16:1, 2-16:1) ceramide-2' (C26)) (r_3453)
   ceramide-2' (C26) + 1-phosphatidyl-1D-myo-inositol (1-16:1, 2-16:1) => inositol-P-ceramide B' (C26) + diglyceride (1-16:1, 2-16:1)  (cytoplasm)
   Genes: KEI1 and AUR1

31. IPC synthase (PI (1-18:0, 2-16:1) ceramide-2' (C26)) (r_3454)
   ceramide-2' (C26) + 1-phosphatidyl-1D-myo-inositol (1-18:0, 2-16:1) => inositol-P-ceramide B' (C26) + diglyceride (1-18:0, 2-16:1)  (cytoplasm)
   Genes: KEI1 and AUR1

32. IPC synthase (PI (1-18:1, 2-16:1) ceramide-2' (C26)) (r_3455)
   ceramide-2' (C26) + 1-phosphatidyl-1D-myo-inositol (1-18:1, 2-16:1) => inositol-P-ceramide B' (C26) + diglyceride (1-18:1, 2-16:1)  (cytoplasm)
   Genes: KEI1 and AUR1

33. IPC synthase (PI (1-16:0, 2-18:1) ceramide-2' (C26)) (r_3456)
   ceramide-2' (C26) + 1-phosphatidyl-1D-myo-inositol (1-16:0, 2-18:1) => inositol-P-ceramide B' (C26) + diglyceride (1-16:0, 2-18:1)  (cytoplasm)
   Genes: KEI1 and AUR1

34. IPC synthase (PI (1-16:1, 2-18:1) ceramide-2' (C26)) (r_3457)
   ceramide-2' (C26) + 1-phosphatidyl-1D-myo-inositol (1-16:1, 2-18:1) => inositol-P-ceramide B' (C26) + diglyceride (1-16:1, 2-18:1)  (cytoplasm)
   Genes: KEI1 and AUR1

35. IPC synthase (PI (1-18:0, 2-18:1) ceramide-2' (C26)) (r_3458)
   ceramide-2' (C26) + 1-phosphatidyl-1D-myo-inositol (1-18:0, 2-18:1) => inositol-P-ceramide B' (C26) + diglyceride (1-18:0, 2-18:1)  (cytoplasm)
   Genes: KEI1 and AUR1

36. IPC synthase (PI (1-18:1, 2-18:1) ceramide-2' (C26)) (r_3459)
   ceramide-2' (C26) + 1-phosphatidyl-1D-myo-inositol (1-18:1, 2-18:1) => inositol-P-ceramide B' (C26) + diglyceride (1-18:1, 2-18:1)  (cytoplasm)
   Genes: KEI1 and AUR1

37. IPC synthase (PI (1-16:0, 2-16:1) ceramide-2 (C24)) (r_3460)
   ceramide-2 (C24) + 1-phosphatidyl-1D-myo-inositol (1-16:0, 2-16:1) => inositol-P-ceramide B (C24) + diglyceride (1-16:0, 2-16:1)  (cytoplasm)
   Genes: KEI1 and AUR1

38. MIPC synthase (r_0751)
   GDP-alpha-D-mannose + inositol-P-ceramide B (C24) => GDP + H+ + mannosylinositol phosphorylceramide B (C24)  (cytoplasm)
   Genes: (CSG2 and CSH1) or (CSG2 and SUR1)
   Note: model.S(604,601) curated (PR #222)

39. IPC synthase (PI (1-16:1, 2-16:1) ceramide-2 (C24)) (r_3461)
   ceramide-2 (C24) + 1-phosphatidyl-1D-myo-inositol (1-16:1, 2-16:1) => inositol-P-ceramide B (C24) + diglyceride (1-16:1, 2-16:1)  (cytoplasm)
   Genes: KEI1 and AUR1

40. IPC synthase (PI (1-18:0, 2-16:1) ceramide-2 (C24)) (r_3462)
   ceramide-2 (C24) + 1-phosphatidyl-1D-myo-inositol (1-18:0, 2-16:1) => inositol-P-ceramide B (C24) + diglyceride (1-18:0, 2-16:1)  (cytoplasm)
   Genes: KEI1 and AUR1

41. IPC synthase (PI (1-18:1, 2-16:1) ceramide-2 (C24)) (r_3463)
   ceramide-2 (C24) + 1-phosphatidyl-1D-myo-inositol (1-18:1, 2-16:1) => inositol-P-ceramide B (C24) + diglyceride (1-18:1, 2-16:1)  (cytoplasm)
   Genes: KEI1 and AUR1

42. IPC synthase (PI (1-16:0, 2-18:1) ceramide-2 (C24)) (r_3464)
   ceramide-2 (C24) + 1-phosphatidyl-1D-myo-inositol (1-16:0, 2-18:1) => inositol-P-ceramide B (C24) + diglyceride (1-16:0, 2-18:1)  (cytoplasm)
   Genes: KEI1 and AUR1

43. IPC synthase (PI (1-16:1, 2-18:1) ceramide-2 (C24)) (r_3465)
   ceramide-2 (C24) + 1-phosphatidyl-1D-myo-inositol (1-16:1, 2-18:1) => inositol-P-ceramide B (C24) + diglyceride (1-16:1, 2-18:1)  (cytoplasm)
   Genes: KEI1 and AUR1

44. IPC synthase (PI (1-18:0, 2-18:1) ceramide-2 (C24)) (r_3466)
   ceramide-2 (C24) + 1-phosphatidyl-1D-myo-inositol (1-18:0, 2-18:1) => inositol-P-ceramide B (C24) + diglyceride (1-18:0, 2-18:1)  (cytoplasm)
   Genes: KEI1 and AUR1

45. IPC synthase (PI (1-18:1, 2-18:1) ceramide-2 (C24)) (r_3467)
   ceramide-2 (C24) + 1-phosphatidyl-1D-myo-inositol (1-18:1, 2-18:1) => inositol-P-ceramide B (C24) + diglyceride (1-18:1, 2-18:1)  (cytoplasm)
   Genes: KEI1 and AUR1

46. IPC synthase (PI (1-16:0, 2-16:1) ceramide-2 (C26)) (r_3468)
   ceramide-2 (C26) + 1-phosphatidyl-1D-myo-inositol (1-16:0, 2-16:1) => inositol-P-ceramide B (C26) + diglyceride (1-16:0, 2-16:1)  (cytoplasm)
   Genes: KEI1 and AUR1

47. MIPC synthase (r_0752)
   GDP-alpha-D-mannose + inositol-P-ceramide B (C26) => GDP + H+ + mannosylinositol phosphorylceramide B (C26)  (cytoplasm)
   Genes: (CSG2 and CSH1) or (CSG2 and SUR1)
   Note: model.S(604,602) curated (PR #222)

48. inositolphosphotransferase (PI (1-18:0, 2-18:1) MIPC-B (C26)) (r_3394)
   mannosylinositol phosphorylceramide B (C26) + 1-phosphatidyl-1D-myo-inositol (1-18:0, 2-18:1) => inositol phosphomannosylinositol phosphoceramide B (C26) + diglyceride (1-18:0, 2-18:1)  (cytoplasm)
   Genes: IPT1

49. IPC synthase (PI (1-16:1, 2-16:1) ceramide-2 (C26)) (r_3469)
   ceramide-2 (C26) + 1-phosphatidyl-1D-myo-inositol (1-16:1, 2-16:1) => inositol-P-ceramide B (C26) + diglyceride (1-16:1, 2-16:1)  (cytoplasm)
   Genes: KEI1 and AUR1

50. IPC synthase (PI (1-18:0, 2-16:1) ceramide-2 (C26)) (r_3470)
   ceramide-2 (C26) + 1-phosphatidyl-1D-myo-inositol (1-18:0, 2-16:1) => inositol-P-ceramide B (C26) + diglyceride (1-18:0, 2-16:1)  (cytoplasm)
   Genes: KEI1 and AUR1

51. IPC synthase (PI (1-18:1, 2-16:1) ceramide-2 (C26)) (r_3471)
   ceramide-2 (C26) + 1-phosphatidyl-1D-myo-inositol (1-18:1, 2-16:1) => inositol-P-ceramide B (C26) + diglyceride (1-18:1, 2-16:1)  (cytoplasm)
   Genes: KEI1 and AUR1

52. IPC synthase (PI (1-16:0, 2-18:1) ceramide-2 (C26)) (r_3472)
   ceramide-2 (C26) + 1-phosphatidyl-1D-myo-inositol (1-16:0, 2-18:1) => inositol-P-ceramide B (C26) + diglyceride (1-16:0, 2-18:1)  (cytoplasm)
   Genes: KEI1 and AUR1

53. IPC synthase (PI (1-16:1, 2-18:1) ceramide-2 (C26)) (r_3473)
   ceramide-2 (C26) + 1-phosphatidyl-1D-myo-inositol (1-16:1, 2-18:1) => inositol-P-ceramide B (C26) + diglyceride (1-16:1, 2-18:1)  (cytoplasm)
   Genes: KEI1 and AUR1

54. IPC synthase (PI (1-18:0, 2-18:1) ceramide-2 (C26)) (r_3474)
   ceramide-2 (C26) + 1-phosphatidyl-1D-myo-inositol (1-18:0, 2-18:1) => inositol-P-ceramide B (C26) + diglyceride (1-18:0, 2-18:1)  (cytoplasm)
   Genes: KEI1 and AUR1

55. IPC synthase (PI (1-18:1, 2-18:1) ceramide-2 (C26)) (r_3475)
   ceramide-2 (C26) + 1-phosphatidyl-1D-myo-inositol (1-18:1, 2-18:1) => inositol-P-ceramide B (C26) + diglyceride (1-18:1, 2-18:1)  (cytoplasm)
   Genes: KEI1 and AUR1

56. IPC synthase (PI (1-16:0, 2-16:1) ceramide-3 (C24)) (r_3476)
   ceramide-3 (C24) + 1-phosphatidyl-1D-myo-inositol (1-16:0, 2-16:1) => inositol-P-ceramide C (C24) + diglyceride (1-16:0, 2-16:1)  (cytoplasm)
   Genes: KEI1 and AUR1

57. MIPC synthase (r_0753)
   GDP-alpha-D-mannose + inositol-P-ceramide C (C24) => GDP + H+ + mannosylinositol phosphorylceramide C (C24)  (cytoplasm)
   Genes: (CSG2 and CSH1) or (CSG2 and SUR1)
   Note: model.S(604,603) curated (PR #222)

58. IPC synthase (PI (1-16:1, 2-16:1) ceramide-3 (C24)) (r_3477)
   ceramide-3 (C24) + 1-phosphatidyl-1D-myo-inositol (1-16:1, 2-16:1) => inositol-P-ceramide C (C24) + diglyceride (1-16:1, 2-16:1)  (cytoplasm)
   Genes: KEI1 and AUR1

59. IPC synthase (PI (1-18:0, 2-16:1) ceramide-3 (C24)) (r_3478)
   ceramide-3 (C24) + 1-phosphatidyl-1D-myo-inositol (1-18:0, 2-16:1) => inositol-P-ceramide C (C24) + diglyceride (1-18:0, 2-16:1)  (cytoplasm)
   Genes: KEI1 and AUR1

60. IPC synthase (PI (1-18:1, 2-16:1) ceramide-3 (C24)) (r_3479)
   ceramide-3 (C24) + 1-phosphatidyl-1D-myo-inositol (1-18:1, 2-16:1) => inositol-P-ceramide C (C24) + diglyceride (1-18:1, 2-16:1)  (cytoplasm)
   Genes: KEI1 and AUR1

61. IPC synthase (PI (1-16:0, 2-18:1) ceramide-3 (C24)) (r_3480)
   ceramide-3 (C24) + 1-phosphatidyl-1D-myo-inositol (1-16:0, 2-18:1) => inositol-P-ceramide C (C24) + diglyceride (1-16:0, 2-18:1)  (cytoplasm)
   Genes: KEI1 and AUR1

62. IPC synthase (PI (1-16:1, 2-18:1) ceramide-3 (C24)) (r_3481)
   ceramide-3 (C24) + 1-phosphatidyl-1D-myo-inositol (1-16:1, 2-18:1) => inositol-P-ceramide C (C24) + diglyceride (1-16:1, 2-18:1)  (cytoplasm)
   Genes: KEI1 and AUR1

63. IPC synthase (PI (1-18:0, 2-18:1) ceramide-3 (C24)) (r_3482)
   ceramide-3 (C24) + 1-phosphatidyl-1D-myo-inositol (1-18:0, 2-18:1) => inositol-P-ceramide C (C24) + diglyceride (1-18:0, 2-18:1)  (cytoplasm)
   Genes: KEI1 and AUR1

64. IPC synthase (PI (1-18:1, 2-18:1) ceramide-3 (C24)) (r_3483)
   ceramide-3 (C24) + 1-phosphatidyl-1D-myo-inositol (1-18:1, 2-18:1) => inositol-P-ceramide C (C24) + diglyceride (1-18:1, 2-18:1)  (cytoplasm)
   Genes: KEI1 and AUR1

65. IPC synthase (PI (1-16:0, 2-16:1) ceramide-3 (C26)) (r_3484)
   ceramide-3 (C26) + 1-phosphatidyl-1D-myo-inositol (1-16:0, 2-16:1) => inositol-P-ceramide C (C26) + diglyceride (1-16:0, 2-16:1)  (cytoplasm)
   Genes: KEI1 and AUR1

66. MIPC synthase (r_0754)
   GDP-alpha-D-mannose + inositol-P-ceramide C (C26) => GDP + H+ + mannosylinositol phosphorylceramide C (C26)  (cytoplasm)
   Genes: (CSG2 and CSH1) or (CSG2 and SUR1)
   Note: model.S(604,604) curated (PR #222)

67. IPC synthase (PI (1-16:1, 2-16:1) ceramide-3 (C26)) (r_3485)
   ceramide-3 (C26) + 1-phosphatidyl-1D-myo-inositol (1-16:1, 2-16:1) => inositol-P-ceramide C (C26) + diglyceride (1-16:1, 2-16:1)  (cytoplasm)
   Genes: KEI1 and AUR1

68. IPC synthase (PI (1-18:0, 2-16:1) ceramide-3 (C26)) (r_3486)
   ceramide-3 (C26) + 1-phosphatidyl-1D-myo-inositol (1-18:0, 2-16:1) => inositol-P-ceramide C (C26) + diglyceride (1-18:0, 2-16:1)  (cytoplasm)
   Genes: KEI1 and AUR1

69. IPC synthase (PI (1-18:1, 2-16:1) ceramide-3 (C26)) (r_3487)
   ceramide-3 (C26) + 1-phosphatidyl-1D-myo-inositol (1-18:1, 2-16:1) => inositol-P-ceramide C (C26) + diglyceride (1-18:1, 2-16:1)  (cytoplasm)
   Genes: KEI1 and AUR1

70. IPC synthase (PI (1-16:0, 2-18:1) ceramide-3 (C26)) (r_3488)
   ceramide-3 (C26) + 1-phosphatidyl-1D-myo-inositol (1-16:0, 2-18:1) => inositol-P-ceramide C (C26) + diglyceride (1-16:0, 2-18:1)  (cytoplasm)
   Genes: KEI1 and AUR1

71. IPC synthase (PI (1-16:1, 2-18:1) ceramide-3 (C26)) (r_3489)
   ceramide-3 (C26) + 1-phosphatidyl-1D-myo-inositol (1-16:1, 2-18:1) => inositol-P-ceramide C (C26) + diglyceride (1-16:1, 2-18:1)  (cytoplasm)
   Genes: KEI1 and AUR1

72. IPC synthase (PI (1-18:0, 2-18:1) ceramide-3 (C26)) (r_3490)
   ceramide-3 (C26) + 1-phosphatidyl-1D-myo-inositol (1-18:0, 2-18:1) => inositol-P-ceramide C (C26) + diglyceride (1-18:0, 2-18:1)  (cytoplasm)
   Genes: KEI1 and AUR1

73. IPC synthase (PI (1-18:1, 2-18:1) ceramide-3 (C26)) (r_3491)
   ceramide-3 (C26) + 1-phosphatidyl-1D-myo-inositol (1-18:1, 2-18:1) => inositol-P-ceramide C (C26) + diglyceride (1-18:1, 2-18:1)  (cytoplasm)
   Genes: KEI1 and AUR1

74. IPC synthase (PI (1-16:0, 2-16:1) ceramide-4 (C24)) (r_3492)
   ceramide-4 (C24) + 1-phosphatidyl-1D-myo-inositol (1-16:0, 2-16:1) => inositol-P-ceramide D (C24) + diglyceride (1-16:0, 2-16:1)  (cytoplasm)
   Genes: KEI1 and AUR1

75. MIPC synthase (r_0755)
   GDP-alpha-D-mannose + inositol-P-ceramide D (C24) => GDP + H+ + mannosylinositol phosphorylceramide D (C24)  (cytoplasm)
   Genes: (CSG2 and CSH1) or (CSG2 and SUR1)
   Note: model.S(604,605) curated (PR #222)

76. IPC synthase (PI (1-16:1, 2-16:1) ceramide-4 (C24)) (r_3493)
   ceramide-4 (C24) + 1-phosphatidyl-1D-myo-inositol (1-16:1, 2-16:1) => inositol-P-ceramide D (C24) + diglyceride (1-16:1, 2-16:1)  (cytoplasm)
   Genes: KEI1 and AUR1

77. IPC synthase (PI (1-18:0, 2-16:1) ceramide-4 (C24)) (r_3494)
   ceramide-4 (C24) + 1-phosphatidyl-1D-myo-inositol (1-18:0, 2-16:1) => inositol-P-ceramide D (C24) + diglyceride (1-18:0, 2-16:1)  (cytoplasm)
   Genes: KEI1 and AUR1

78. IPC synthase (PI (1-18:1, 2-16:1) ceramide-4 (C24)) (r_3495)
   ceramide-4 (C24) + 1-phosphatidyl-1D-myo-inositol (1-18:1, 2-16:1) => inositol-P-ceramide D (C24) + diglyceride (1-18:1, 2-16:1)  (cytoplasm)
   Genes: KEI1 and AUR1

79. IPC synthase (PI (1-16:0, 2-18:1) ceramide-4 (C24)) (r_3496)
   ceramide-4 (C24) + 1-phosphatidyl-1D-myo-inositol (1-16:0, 2-18:1) => inositol-P-ceramide D (C24) + diglyceride (1-16:0, 2-18:1)  (cytoplasm)
   Genes: KEI1 and AUR1

80. IPC synthase (PI (1-16:1, 2-18:1) ceramide-4 (C24)) (r_3497)
   ceramide-4 (C24) + 1-phosphatidyl-1D-myo-inositol (1-16:1, 2-18:1) => inositol-P-ceramide D (C24) + diglyceride (1-16:1, 2-18:1)  (cytoplasm)
   Genes: KEI1 and AUR1

81. IPC synthase (PI (1-18:0, 2-18:1) ceramide-4 (C24)) (r_3498)
   ceramide-4 (C24) + 1-phosphatidyl-1D-myo-inositol (1-18:0, 2-18:1) => inositol-P-ceramide D (C24) + diglyceride (1-18:0, 2-18:1)  (cytoplasm)
   Genes: KEI1 and AUR1

82. IPC synthase (PI (1-18:1, 2-18:1) ceramide-4 (C24)) (r_3499)
   ceramide-4 (C24) + 1-phosphatidyl-1D-myo-inositol (1-18:1, 2-18:1) => inositol-P-ceramide D (C24) + diglyceride (1-18:1, 2-18:1)  (cytoplasm)
   Genes: KEI1 and AUR1

83. IPC synthase (PI (1-16:0, 2-16:1) ceramide-4 (C26)) (r_3500)
   ceramide-4 (C26) + 1-phosphatidyl-1D-myo-inositol (1-16:0, 2-16:1) => inositol-P-ceramide D (C26) + diglyceride (1-16:0, 2-16:1)  (cytoplasm)
   Genes: KEI1 and AUR1

84. MIPC synthase (r_0756)
   GDP-alpha-D-mannose + inositol-P-ceramide D (C26) => GDP + H+ + mannosylinositol phosphorylceramide D (C26)  (cytoplasm)
   Genes: (CSG2 and CSH1) or (CSG2 and SUR1)
   Note: model.S(604,606) curated (PR #222)

85. IPC synthase (PI (1-16:1, 2-16:1) ceramide-4 (C26)) (r_3501)
   ceramide-4 (C26) + 1-phosphatidyl-1D-myo-inositol (1-16:1, 2-16:1) => inositol-P-ceramide D (C26) + diglyceride (1-16:1, 2-16:1)  (cytoplasm)
   Genes: KEI1 and AUR1

86. IPC synthase (PI (1-18:0, 2-16:1) ceramide-4 (C26)) (r_3502)
   ceramide-4 (C26) + 1-phosphatidyl-1D-myo-inositol (1-18:0, 2-16:1) => inositol-P-ceramide D (C26) + diglyceride (1-18:0, 2-16:1)  (cytoplasm)
   Genes: KEI1 and AUR1

87. IPC synthase (PI (1-18:1, 2-16:1) ceramide-4 (C26)) (r_3503)
   ceramide-4 (C26) + 1-phosphatidyl-1D-myo-inositol (1-18:1, 2-16:1) => inositol-P-ceramide D (C26) + diglyceride (1-18:1, 2-16:1)  (cytoplasm)
   Genes: KEI1 and AUR1

88. IPC synthase (PI (1-16:0, 2-18:1) ceramide-4 (C26)) (r_3504)
   ceramide-4 (C26) + 1-phosphatidyl-1D-myo-inositol (1-16:0, 2-18:1) => inositol-P-ceramide D (C26) + diglyceride (1-16:0, 2-18:1)  (cytoplasm)
   Genes: KEI1 and AUR1

89. IPC synthase (PI (1-16:1, 2-18:1) ceramide-4 (C26)) (r_3505)
   ceramide-4 (C26) + 1-phosphatidyl-1D-myo-inositol (1-16:1, 2-18:1) => inositol-P-ceramide D (C26) + diglyceride (1-16:1, 2-18:1)  (cytoplasm)
   Genes: KEI1 and AUR1

90. IPC synthase (PI (1-18:0, 2-18:1) ceramide-4 (C26)) (r_3506)
   ceramide-4 (C26) + 1-phosphatidyl-1D-myo-inositol (1-18:0, 2-18:1) => inositol-P-ceramide D (C26) + diglyceride (1-18:0, 2-18:1)  (cytoplasm)
   Genes: KEI1 and AUR1

91. IPC synthase (PI (1-18:1, 2-18:1) ceramide-4 (C26)) (r_3507)
   ceramide-4 (C26) + 1-phosphatidyl-1D-myo-inositol (1-18:1, 2-18:1) => inositol-P-ceramide D (C26) + diglyceride (1-18:1, 2-18:1)  (cytoplasm)
   Genes: KEI1 and AUR1